Alanine, aspartate and glutamate metabolism in Yarrowia lipolytica
Subsystem of v4.1.2 (Halion1/dFBA-Y.lipo), a genome-scale metabolic model of Yarrowia lipolytica. It holds 30 reactions and 21 genes.

reaction | equation | compartment | EC | gene rule | PMID
1-pyrroline-5-carboxylate dehydrogenase | 1-pyrroline-5-carboxylate + 2 H2O + NAD <-> H+ + L-glutamate + NADH | mitochondrion | 1.2.1.88 | YALI0B09647g | 387737
aspartate transaminase | L-glutamate + oxaloacetate -> 2-oxoglutarate + L-aspartate | mitochondrion | 2.6.1.1 | YALI0B02178g or YALI0F29337g | 1482685
L-alanine transaminase | 2-oxoglutarate + L-alanine <-> L-glutamate + pyruvate | mitochondrion | 2.6.1.2 | YALI0D06325g | -
L-erythro-4-hydroxyglutamate:2-oxoglutarate aminotransferase | 2-oxoglutarate + erythro-4-hydroxy-L-glutamic acid -> L-glutamate + 4-hydroxy-2-oxoglutarate | mitochondrion | 2.6.1.1 | YALI0B02178g or YALI0F29337g | -
adenylosuccinate lyase (AICAR) | 5'-phosphoribosyl-4-(N-succinocarboxamide)-5-aminoimidazole -> AICAR + fumarate | cytoplasm | 4.3.2.2 | YALI0B17402g | -
adenylosuccinate lyase | adenylo-succinate <-> AMP + fumarate | cytoplasm | 4.3.2.2 | YALI0B17402g | -
argininosuccinate lyase | (N(omega)-L-arginino)succinic acid <-> fumarate + L-arginine | cytoplasm | 4.3.2.1 | YALI0D26367g | -
alanine glyoxylate aminotransferase | glyoxylate + L-alanine -> L-glycine + pyruvate | cytoplasm | 2.6.1.44 | YALI0E16643g | -
L-1-pyrroline-3-hydroxy-5-carboxylate dehydrogenase | 1-pyrroline-3-hydroxy-5-carboxylic acid + 2 H2O + NAD <-> erythro-4-hydroxy-L-glutamic acid + H+ + NADH | mitochondrion | 1.2.1.88 | YALI0B09647g | -
L-4-hydroxyglutamate semialdehyde dehydrogenase | H2O + L-4-hydroxyglutamic semialdehyde + NAD <-> erythro-4-hydroxy-L-glutamic acid + 2 H+ + NADH | mitochondrion | 1.2.1.88 | YALI0B09647g | -
4-aminobutyrate transaminase | 2-oxoglutarate + gamma-aminobutyrate -> L-glutamate + succinic semialdehyde | cytoplasm | 2.6.1.19 | YALI0E18238g | 10590462
aspartate transaminase | 2-oxoglutarate + L-aspartate <-> L-glutamate + oxaloacetate | cytoplasm | 2.6.1.1 | YALI0B02178g or YALI0F29337g | 1859361
glutamate decarboxylase | H+ + L-glutamate -> carbon dioxide + gamma-aminobutyrate | cytoplasm | 4.1.1.15 | YALI0F08415g | 11031268
glutamate dehydrogenase (NAD) | H2O + L-glutamate + NAD -> 2-oxoglutarate + ammonium + H+ + NADH | cytoplasm | 1.4.1.2 | YALI0E09603g | 14554197
glutamate dehydrogenase (NADP) | 2-oxoglutarate + ammonium + H+ + NADPH -> H2O + L-glutamate + NADP(+) | cytoplasm | 1.4.1.4 | YALI0F17820g | -
glutamine synthetase | ammonium + ATP + L-glutamate -> ADP + H+ + L-glutamine + phosphate | cytoplasm | 6.3.1.2 | YALI0F00506g | 9611819
asparagine synthase (glutamine-hydrolysing) | ATP + H2O + L-aspartate + L-glutamine -> AMP + diphosphate + H+ + L-asparagine + L-glutamate | cytoplasm | 6.3.5.4 | YALI0A13387g | 9881155
L-asparaginase | H2O + L-asparagine <-> ammonium + L-aspartate | cytoplasm | 3.5.1.1 | - | 8026756
adenylosuccinate synthase | GTP + IMP + L-aspartate -> adenylo-succinate + GDP + 2 H+ + phosphate | cytoplasm | 6.3.4.4 | YALI0E28963g | -
argininosuccinate synthase | ATP + L-aspartate + L-citrulline <-> (N(omega)-L-arginino)succinic acid + AMP + diphosphate + H+ | cytoplasm | 6.3.4.5 | - | 35347
aspartate carbamoyltransferase | carbamoyl phosphate + L-aspartate -> H+ + N-carbamoyl-L-aspartate + phosphate | cytoplasm | 2.1.3.2, 6.3.5.5 | YALI0C23969g or YALI0D07370g or YALI0E09493g | -
carbamoyl-phosphate synthase (glutamine-hydrolysing) | 2 ATP + bicarbonate + H2O + L-glutamine -> 2 ADP + carbamoyl phosphate + 2 H+ + L-glutamate + phosphate | cytoplasm | 2.1.3.2, 6.3.5.5 | YALI0E09493g or (YALI0C23969g and YALI0D07370g) | -
glutamate synthase (NADH2) | 2-oxoglutarate + H+ + L-glutamine + NADH -> 2 L-glutamate + NAD | cytoplasm | 1.4.1.14 | YALI0B19998g | 9657994
glutamine-fructose-6-phosphate transaminase | D-fructose 6-phosphate + L-glutamine -> alpha-D-glucosamine 6-phosphate + L-glutamate | cytoplasm | 2.6.1.16 | YALI0B21428g | 2656689
phosphoribosylpyrophosphate amidotransferase | H2O + L-glutamine + PRPP -> 5-phosphoribosylamine + diphosphate + L-glutamate | cytoplasm | 2.4.2.14 | YALI0B15304g | -
succinate-semialdehyde dehydrogenase (NADP) | H2O + NADP(+) + succinic semialdehyde -> 2 H+ + NADPH + succinate | cytoplasm | 1.2.1.16 | YALI0F26191g | 11031268
L-erythro-4-hydroxyglutamate:2-oxoglutarate aminotransferase | 2-oxoglutarate + erythro-4-hydroxy-L-glutamic acid -> L-glutamate + 4-hydroxy-2-oxoglutarate | cytoplasm | 2.6.1.1 | YALI0B02178g or YALI0F29337g | -
aspartate transaminase | 2-oxoglutarate + L-aspartate <-> L-glutamate + oxaloacetate | peroxisome | 2.6.1.1 | YALI0B02178g or YALI0F29337g | 9288922
tyrosine transaminase | 3-(4-hydroxyphenyl)pyruvate + L-glutamate -> 2-oxoglutarate + L-tyrosine | peroxisome | 2.6.1.1 | YALI0B02178g or YALI0F29337g | -
L-erythro-4-hydroxyglutamate:2-oxoglutarate aminotransferase | 2-oxoglutarate + erythro-4-hydroxy-L-glutamic acid -> 4-hydroxy-2-oxoglutarate + L-glutamate | peroxisome | 2.6.1.1 | YALI0B02178g or YALI0F29337g | -

Genes: YALI0B09647g, YALI0E18238g, YALI0B17402g, YALI0E28963g, YALI0E16643g, YALI0D26367g, YALI0A13387g, YALI0C23969g, YALI0D07370g, YALI0E09493g, YALI0B02178g, YALI0F29337g, YALI0F08415g, YALI0E09603g, YALI0F17820g, YALI0B19998g, YALI0F00506g, YALI0B21428g, YALI0D06325g, YALI0B15304g, YALI0F26191g